# Metabolic pathways - Runella sp. SP2 (part 6 of 8)
KEGG pathway rup01100
Organism: Runella sp. SP2 (Prokaryotes > Bacteria > Bacteroidota > Runella)
Derived from the reference map by orthology, which does not show that the pathway is active here.

Further reactions:
  (2E)-Octadecenoyl-[acp] <=> Octadecanoyl-[acyl-carrier protein]. (2E)-Octadecenoyl-[acp] + NADH + H+ <=> Octadecanoyl-[acyl-carrier protein] + NAD+ (R07765, EC 1.3.1.9). Catalysed by enoyl-[acyl-carrier protein] reductase I: DTQ70_16535.
  Links beta-Carotene and Zeaxanthin. beta-Carotene + 4 Reduced ferredoxin + 2 H+ + 2 Oxygen <=> Zeaxanthin + 4 Oxidized ferredoxin + 2 H2O (R09747, EC 1.14.15.24). Catalysed by beta-carotene 3-hydroxylase: DTQ70_19700.
  Zeaxanthin <=> Adonixanthin. Zeaxanthin + 2 Reduced acceptor + 2 Oxygen <=> Adonixanthin + 2 Acceptor + 3 H2O (R07571, EC 1.14.99.64). Catalysed by beta-carotene/zeaxanthin 4-ketolase: DTQ70_16765.
  Adonixanthin <=> Astaxanthin. Adonixanthin + 2 Reduced acceptor + 2 Oxygen <=> Astaxanthin + 2 Acceptor + 3 H2O (R07573, EC 1.14.99.64). Catalysed by beta-carotene/zeaxanthin 4-ketolase: DTQ70_16765.
  CoA <=> Acyl-carrier protein. CoA + Apo-[acyl-carrier protein] <=> Adenosine 3',5'-bisphosphate + Acyl-carrier protein (R01625, EC 2.7.8.-). Catalysed by 4'-phosphopantetheinyl transferase: DTQ70_19860.
  Acyl-carrier protein <=> Pantetheine 4'-phosphate. Acyl-carrier protein + H2O <=> Pantetheine 4'-phosphate + Apo-[acyl-carrier protein] (R01623, EC 3.1.4.14). Catalysed by acyl carrier protein phosphodiesterase: DTQ70_09960.
  Hexadecanoyl-[acp] <=> Hexadecenoyl-[acyl-carrier protein]. Hexadecanoyl-[acp] + 2 Reduced ferredoxin + Oxygen + 2 H+ <=> Hexadecenoyl-[acyl-carrier protein] + 2 Oxidized ferredoxin + 2 H2O (R08161, EC 1.14.19.2). Catalysed by acyl-[acyl-carrier protein] desaturase: DTQ70_17970.
  Acetoacetyl-CoA <=> Acetoacetate. Succinyl-CoA + Acetoacetate <=> Succinate + Acetoacetyl-CoA (R00410, EC 2.8.3.5). Catalysed by 3-oxoacid CoA-transferase: DTQ70_10625; 3-oxoacid CoA-transferase subunit B: DTQ70_10555.
  Acetoacetyl-CoA <=> Acetoacetate. ATP + Acetoacetate + CoA <=> AMP + Diphosphate + Acetoacetyl-CoA (R01357, EC 6.2.1.16). Catalysed by acetoacetyl-CoA synthetase: DTQ70_16710.
  Acetoacetyl-CoA <=> (S)-3-Hydroxybutanoyl-CoA. (S)-3-Hydroxybutanoyl-CoA + NADP+ <=> Acetoacetyl-CoA + NADPH + H+ (R01976, EC 1.1.1.157). Catalysed by 3-hydroxybutyryl-CoA dehydrogenase: DTQ70_09125, DTQ70_25030.
  (S)-3-Hydroxybutanoyl-CoA <=> (R)-3-Hydroxybutanoyl-CoA (R03276, EC 5.1.2.3). Catalysed by 3-hydroxyacyl-CoA dehydrogenase / enoyl-CoA hydratase / 3-hydroxybutyryl-CoA epimerase: DTQ70_11570.
  Episterol <=> 5,7,24(28)-Ergostatrienol. Episterol + 2 Ferrocytochrome b5 + Oxygen + 2 H+ <=> 5,7,24(28)-Ergostatrienol + 2 Ferricytochrome b5 + 2 H2O (R07505). Catalysed by Delta7-sterol 5-desaturase: DTQ70_00965.
  Methylmalonate <=> (R)-Methylmalonyl-CoA. Methylmalonate + CoA + ATP <=> (R)-Methylmalonyl-CoA + AMP + Diphosphate (R03383, EC 6.2.1.-). Catalysed by malonyl-CoA/methylmalonyl-CoA synthetase: DTQ70_10620.
  Propanoyl-CoA <=> 2-Methylacetoacetyl-CoA. Propanoyl-CoA + Acetyl-CoA <=> CoA + 2-Methylacetoacetyl-CoA (R00927, EC 2.3.1.16). Catalysed by acetyl-CoA acyltransferase: DTQ70_29740.
  2,5-Dichloro-4-oxohex-2-enedioate <=> 2,5-Dichloro-carboxymethylenebut-2-en-4-olide. 2,5-Dichloro-carboxymethylenebut-2-en-4-olide + H2O <=> 2,5-Dichloro-4-oxohex-2-enedioate (R06835, EC 3.1.1.45). Catalysed by carboxymethylenebutenolidase: DTQ70_01320, DTQ70_02085.
  L-Glutamate <=> L-Glutamine. L-Glutamine + H2O <=> L-Glutamate + Ammonia (R00256, EC 3.5.1.2, 6.3.5.5). Catalysed by carbamoyl-phosphate synthase large subunit: DTQ70_07880, DTQ70_19120; carbamoyl-phosphate synthase small subunit: DTQ70_22135; phosphoribosylformylglycinamidine synthase subunit PurQ / glutaminase: DTQ70_26465.
  2-Oxoglutaramate <=> 2-Oxoglutarate. 2-Oxoglutaramate + H2O <=> 2-Oxoglutarate + Ammonia (R00269, EC 3.5.1.3). Catalysed by omega-amidase: DTQ70_03430.
  L-Glutamate <=> D-Glutamate (R00260, EC 5.1.1.3). Catalysed by glutamate racemase: murI (DTQ70_24495), DTQ70_29990.
  2-Oxoglutarate <=> L-Glutamate. 2 L-Glutamate + NADP+ <=> L-Glutamine + 2-Oxoglutarate + NADPH + H+ (R00114, EC 1.4.1.13). Catalysed by glutamate synthase (NADPH) large chain: DTQ70_08600; glutamate synthase (NADPH) small chain: DTQ70_08605.
  L-Glutamate <=> (S)-1-Pyrroline-5-carboxylate. (S)-1-Pyrroline-5-carboxylate + NAD+ + 2 H2O <=> L-Glutamate + NADH + H+ (R00707, EC 1.2.1.88). Catalysed by 1-pyrroline-5-carboxylate dehydrogenase: pruA.
  2-Oxoglutarate <=> L-Glutamate. L-Glutamate + NAD+ + H2O <=> 2-Oxoglutarate + Ammonia + NADH + H+ (R00243, EC 1.4.1.2). Catalysed by glutamate dehydrogenase: DTQ70_09000.
  Glycine + 2-Oxoglutarate <=> Glyoxylate + L-Glutamate. Glycine + H2O + Oxygen <=> Glyoxylate + Ammonia + Hydrogen peroxide (R00366, EC 1.4.3.3). Catalysed by D-amino-acid oxidase: DTQ70_26445.
  (4R)-4-Hydroxy-2-oxoglutarate <=> L-erythro-4-Hydroxyglutamate. L-erythro-4-Hydroxyglutamate + 2-Oxoglutarate <=> (4R)-4-Hydroxy-2-oxoglutarate + L-Glutamate (R05052, EC 2.6.1.1). Catalysed by aspartate aminotransferase: DTQ70_05525.
  L-erythro-4-Hydroxyglutamate <=> L-1-Pyrroline-3-hydroxy-5-carboxylate. L-1-Pyrroline-3-hydroxy-5-carboxylate + NAD+ + 2 H2O <=> L-erythro-4-Hydroxyglutamate + NADH + H+ (R04444, EC 1.2.1.88). Catalysed by 1-pyrroline-5-carboxylate dehydrogenase: pruA.
  L-erythro-4-Hydroxyglutamate <=> L-1-Pyrroline-3-hydroxy-5-carboxylate. L-1-Pyrroline-3-hydroxy-5-carboxylate + NADP+ + 2 H2O <=> L-erythro-4-Hydroxyglutamate + NADPH + H+ (R04445, EC 1.2.1.88). Catalysed by 1-pyrroline-5-carboxylate dehydrogenase: pruA.
  L-erythro-4-Hydroxyglutamate <=> L-4-Hydroxyglutamate semialdehyde. L-erythro-4-Hydroxyglutamate + NADH + H+ <=> L-4-Hydroxyglutamate semialdehyde + NAD+ + H2O (R05051, EC 1.2.1.88). Catalysed by 1-pyrroline-5-carboxylate dehydrogenase: pruA.
  Hydroxypyruvate <=> 2-Hydroxy-3-oxopropanoate (R01394, EC 5.3.1.22). Catalysed by hydroxypyruvate isomerase: DTQ70_10715, DTQ70_10720, DTQ70_21700, DTQ70_29115.
  Glycine <=> L-2-Amino-3-oxobutanoic acid. Acetyl-CoA + Glycine <=> CoA + L-2-Amino-3-oxobutanoic acid (R00371, EC 2.3.1.29). Catalysed by glycine C-acetyltransferase: kbl (DTQ70_20925), DTQ70_23990.
  Glycine <=> L-Threonine. L-Threonine <=> Glycine + Acetaldehyde (R00751, EC 4.1.2.48). Catalysed by threonine aldolase: DTQ70_27675.
  alpha-Aminopropiononitrile <=> Alanine. alpha-Aminopropiononitrile + 2 H2O <=> Alanine + Ammonia (R03542, EC 3.5.5.1). Catalysed by nitrilase: DTQ70_06570.
  gamma-Amino-gamma-cyanobutanoate <=> Glutamate. gamma-Amino-gamma-cyanobutanoate + 2 H2O <=> Glutamate + Ammonia (R01887, EC 3.5.5.1). Catalysed by nitrilase: DTQ70_06570.
  L-Aspartate <=> D-Aspartate (R00491, EC 5.1.1.13). Catalysed by aspartate racemase: DTQ70_15430.
  (S)-Lactate <=> Acetate. (S)-Lactate + Oxygen <=> Acetate + CO2 + H2O (R00319, EC 1.13.12.4). Catalysed by lactate 2-monooxygenase: DTQ70_07420.
  Acetate <=> Acetyl adenylate. ATP + Acetate <=> Diphosphate + Acetyl adenylate (R00316, EC 6.2.1.1). Catalysed by acetyl-CoA synthetase: acs.
  Acetyl adenylate <=> Acetyl-CoA. Acetyl adenylate + CoA <=> AMP + Acetyl-CoA (R00236, EC 6.2.1.1). Catalysed by acetyl-CoA synthetase: acs.
  Acetaldehyde <=> Acetate. Acetaldehyde + NAD+ + H2O <=> Acetate + NADH + H+ (R00710, EC 1.2.1.3). Catalysed by aldehyde dehydrogenase (NAD+): DTQ70_01400.
  Acetaldehyde <=> Acetate. Acetaldehyde + NADP+ + H2O <=> Acetate + NADPH + H+ (R00711, EC 1.2.1.-). Catalysed by aldehyde dehydrogenase: DTQ70_28505.
  alpha-D-Ribose 1,2-cyclic phosphate 5-phosphate <=> D-Ribose 1,5-bisphosphate. alpha-D-Ribose 1,2-cyclic phosphate 5-phosphate + H2O <=> D-Ribose 1,5-bisphosphate (R10205, EC 3.1.4.55). Catalysed by phosphoribosyl 1,2-cyclic phosphate phosphodiesterase: DTQ70_12100.
  Pyruvate <=> (R)-Lactate. (R)-Lactate + NAD+ <=> Pyruvate + NADH + H+ (R00704, EC 1.1.1.28). Catalysed by D-lactate dehydrogenase: DTQ70_05550.
  Pyruvate <=> L-Cysteine. L-Cysteine + H2O <=> Hydrogen sulfide + Pyruvate + Ammonia (R00782, EC 4.4.1.13). Catalysed by cysteine-S-conjugate beta-lyase: DTQ70_09895.
  L-Cystine <=> Thiocysteine. L-Cystine + H2O <=> Pyruvate + Ammonia + Thiocysteine (R02408, EC 4.4.1.13). Catalysed by cysteine-S-conjugate beta-lyase: DTQ70_09895.
  L-Cysteate <=> 3-Sulfopyruvate. L-Cysteate + 2-Oxoglutarate <=> 3-Sulfopyruvate + L-Glutamate (R02433, EC 2.6.1.1). Catalysed by aspartate aminotransferase: DTQ70_05525.
  D-Alanine <=> D-Alanyl-D-alanine. ATP + 2 D-Alanine <=> ADP + Orthophosphate + D-Alanyl-D-alanine (R01150, EC 6.3.2.4). Catalysed by D-alanine-D-alanine ligase: DTQ70_00370.
  3-Sulfinylpyruvate <=> 3-Sulfino-L-alanine. 3-Sulfino-L-alanine + 2-Oxoglutarate <=> 3-Sulfinylpyruvate + L-Glutamate (R02619, EC 2.6.1.1). Catalysed by aspartate aminotransferase: DTQ70_05525.
  L-Cysteine + [Enzyme]-cysteine <=> [Enzyme]-S-sulfanylcysteine. [Enzyme]-cysteine + L-Cysteine <=> [Enzyme]-S-sulfanylcysteine + L-Alanine (R07460, EC 2.8.1.7). Catalysed by cysteine desulfurase: DTQ70_01855, DTQ70_12440, DTQ70_25230.
  Mercaptopyruvate <=> L-Cysteine. L-Cysteine + 2-Oxoglutarate <=> Mercaptopyruvate + Glutamate (R00896, EC 2.6.1.1). Catalysed by aspartate aminotransferase: DTQ70_05525.
  Methylglyoxal <=> Hydroxyacetone. Methylglyoxal + NADPH + H+ <=> Hydroxyacetone + NADP+ (R02528, EC 1.1.1.-). Catalysed by NADP-dependent alcohol dehydrogenase: DTQ70_00055.
  Phosphoenolpyruvate <=> Pyruvate. Nucleoside triphosphate + Pyruvate <=> NDP + Phosphoenolpyruvate (R02320, EC 2.7.1.40). Catalysed by pyruvate kinase: pyk.
  Oxaloacetate <=> L-Aspartate. L-Aspartate + H2O + Oxygen <=> Oxaloacetate + Ammonia + Hydrogen peroxide (R00357, EC 1.4.3.16). Catalysed by L-aspartate oxidase: nadB.
  2-Oxoglutarate <=> Succinyl-CoA. 2-Oxoglutarate + CoA + NAD+ <=> Succinyl-CoA + CO2 + NADH + H+ (R08549, EC 1.2.1.105). Catalysed by 2-oxoglutarate dehydrogenase E1 component: DTQ70_18805; dihydrolipoyl dehydrogenase: lpdA; 2-oxoglutarate dehydrogenase E2 component (dihydrolipoamide succinyltransferase): DTQ70_07530, DTQ70_18800.
  D-Glutamate <=> D-Glutamine. D-Glutamine + H2O <=> D-Glutamate + Ammonia (R01579, EC 3.5.1.2). Catalysed by phosphoribosylformylglycinamidine synthase subunit PurQ / glutaminase: DTQ70_26465.
  2-Methylpropanoyl-CoA <=> 2-Methylprop-2-enoyl-CoA. 2-Methylpropanoyl-CoA + Acceptor <=> 2-Methylprop-2-enoyl-CoA + Reduced acceptor (R02661, EC 1.3.8.7). Catalysed by acyl-CoA dehydrogenase: DTQ70_23820.
  2-Methylprop-2-enoyl-CoA <=> (S)-3-Hydroxyisobutyryl-CoA. 2-Methylprop-2-enoyl-CoA + H2O <=> (S)-3-Hydroxyisobutyryl-CoA (R04224, EC 4.2.1.17). Catalysed by 3-hydroxyacyl-CoA dehydrogenase / enoyl-CoA hydratase / 3-hydroxybutyryl-CoA epimerase: DTQ70_11570.
  (S)-Methylmalonate semialdehyde <=> Methylmalonate. (S)-Methylmalonate semialdehyde + NAD+ + H2O <=> Methylmalonate + NADH + H+ (R03869, EC 1.2.1.3). Catalysed by aldehyde dehydrogenase (NAD+): DTQ70_01400.
  D-Phenylalanine <=> Phenylpyruvate. D-Phenylalanine + H2O + Quinone <=> Phenylpyruvate + Ammonia + Hydroquinone (R01374, EC 1.4.5.1). Catalysed by D-amino-acid dehydrogenase: DTQ70_02810.
  Phenylpyruvate <=> 2-Hydroxyphenylacetate. Phenylpyruvate + Oxygen <=> 2-Hydroxyphenylacetate + CO2 (R01372, EC 1.13.11.27). Catalysed by 4-hydroxyphenylpyruvate dioxygenase: hppD.
  L-Phenylalanine <=> 2-Phenylacetamide. L-Phenylalanine + Oxygen <=> 2-Phenylacetamide + CO2 (R00698, EC 1.11.1.21). Catalysed by catalase-peroxidase: katG (DTQ70_14405).
  L-Phenylalanine <=> L-Tyrosine. Tetrahydrobiopterin + L-Phenylalanine + Oxygen <=> Dihydrobiopterin + L-Tyrosine + H2O (R01795, EC 1.14.16.1). Catalysed by phenylalanine-4-hydroxylase: phhA (DTQ70_05500).
  Mandelonitrile <=> Prunasin. Prunasin + H2O <=> Mandelonitrile + D-Glucose (R02558, EC 3.2.1.21). Catalysed by beta-glucosidase: DTQ70_06215, DTQ70_10400.
  Prunasin <=> Amygdalin. Prunasin + D-Glucose <=> Amygdalin + H2O (R02985, EC 3.2.1.21). Catalysed by beta-glucosidase: DTQ70_06215, DTQ70_10400.
  Isoquercitrin <=> Rutin. Rutin + H2O <=> Isoquercitrin + beta-L-Rhamnose (R13063, EC 3.2.1.40). Catalysed by alpha-L-rhamnosidase: DTQ70_02175, DTQ70_06305, DTQ70_10795, DTQ70_12585, DTQ70_20520, DTQ70_28435.
  Quercetin <=> Isoquercitrin. Isoquercitrin + H2O <=> Quercetin + beta-D-Glucose (R13065, EC 3.2.1.21). Catalysed by beta-glucosidase: DTQ70_06215, DTQ70_10400.
  Ferulate <=> Feruloyl-CoA. Ferulate + CoA + ATP <=> Feruloyl-CoA + Products of ATP breakdown (R05744, EC 6.2.1.34). Catalysed by trans-feruloyl-CoA synthase: DTQ70_10435.
  4-Coumaryl alcohol <=> p-Hydroxyphenyl lignin (R04007, EC 1.11.1.21). Catalysed by catalase-peroxidase: katG.
  Coniferyl alcohol <=> Guaiacyl lignin (R02596, EC 1.11.1.21). Catalysed by catalase-peroxidase: katG.
  Sinapyl alcohol <=> Syringyl lignin (R03919, EC 1.11.1.21). Catalysed by catalase-peroxidase: katG.
  Itaconate <=> Itaconyl-CoA. ATP + Itaconate + CoA <=> ADP + Orthophosphate + Itaconyl-CoA (R02404, EC 6.2.1.5). Catalysed by succinyl-CoA synthetase alpha subunit: DTQ70_15695; succinyl-CoA synthetase beta subunit: DTQ70_11510.
  Glycerone phosphate <=> Methylglyoxal. Glycerone phosphate <=> Methylglyoxal + Orthophosphate (R01016, EC 4.2.3.3). Catalysed by methylglyoxal synthase: DTQ70_18395.
  D-Ribulose 5-phosphate <=> D-Ribulose. ATP + D-Ribulose <=> ADP + D-Ribulose 5-phosphate (R01526, EC 2.7.1.16). Catalysed by L-ribulokinase: DTQ70_19780.
  GTP <=> Guanosine 3'-diphosphate 5'-triphosphate. ATP + GTP <=> AMP + Guanosine 3'-diphosphate 5'-triphosphate (R00429, EC 2.7.6.5). Catalysed by GTP diphosphokinase / guanosine-3',5'-bis(diphosphate) 3'-diphosphatase: DTQ70_01240.
  Guanosine 3'-diphosphate 5'-triphosphate <=> Guanosine 3',5'-bis(diphosphate). Guanosine 3'-diphosphate 5'-triphosphate + H2O <=> Guanosine 3',5'-bis(diphosphate) + Orthophosphate (R03409, EC 3.6.1.11, 3.6.1.40). Catalysed by exopolyphosphatase / guanosine-5'-triphosphate,3'-diphosphate pyrophosphatase: DTQ70_00970, DTQ70_29575.
  Guanosine 3',5'-bis(diphosphate) <=> GDP. Guanosine 3',5'-bis(diphosphate) + H2O <=> GDP + Diphosphate (R00336, EC 3.1.7.2). Catalysed by GTP diphosphokinase / guanosine-3',5'-bis(diphosphate) 3'-diphosphatase: DTQ70_01240.
  GDP <=> GTP. GTP + Pyruvate <=> GDP + Phosphoenolpyruvate (R00430, EC 2.7.1.40). Catalysed by pyruvate kinase: pyk.
  GTP <=> 3',5'-Cyclic GMP. GTP <=> 3',5'-Cyclic GMP + Diphosphate (R00434, EC 4.6.1.1). Catalysed by adenylate cyclase: DTQ70_00065, DTQ70_01570, DTQ70_01965, DTQ70_21765.
  Guanine <=> GMP. GMP + Diphosphate <=> Guanine + 5-Phospho-alpha-D-ribose 1-diphosphate (R01229, EC 2.4.2.8). Catalysed by hypoxanthine phosphoribosyltransferase: hpt (DTQ70_23675).
  Xanthine <=> Xanthosine 5'-phosphate. Xanthosine 5'-phosphate + Diphosphate <=> Xanthine + 5-Phospho-alpha-D-ribose 1-diphosphate (R02142, EC 2.4.2.8). Catalysed by hypoxanthine phosphoribosyltransferase: hpt.
  Xanthosine 5'-phosphate <=> Xanthosine. Xanthosine 5'-phosphate + H2O <=> Xanthosine + Orthophosphate (R02719, EC 3.1.3.5). Catalysed by 5'-nucleotidase: DTQ70_05410, DTQ70_29625; 5'/3'-nucleotidase: DTQ70_17365.
  Xanthosine <=> Xanthine. Xanthosine + Orthophosphate <=> Xanthine + alpha-D-Ribose 1-phosphate (R02297, EC 2.4.2.1). Catalysed by purine-nucleoside phosphorylase: DTQ70_09200.
  dGTP <=> dGMP. dGTP + H2O <=> dGMP + Diphosphate (R01855, EC 3.6.1.-). Catalysed by XTP/dITP diphosphohydrolase: rdgB (DTQ70_26945).
  Deoxyguanosine <=> dGMP. dGMP + H2O <=> Deoxyguanosine + Orthophosphate (R01968, EC 3.1.3.5). Catalysed by 5'-nucleotidase: DTQ70_05410, DTQ70_29625; 5'/3'-nucleotidase: DTQ70_17365.
  Deoxyguanosine <=> Guanine. Deoxyguanosine + Orthophosphate <=> Guanine + 2-Deoxy-D-ribose 1-phosphate (R01969, EC 2.4.2.1). Catalysed by purine-nucleoside phosphorylase: DTQ70_09200.
  Dihydrofolate <=> Folate. Dihydrofolate + NAD+ <=> Folate + NADH + H+ (R02235, EC 1.5.1.3). Catalysed by dihydrofolate reductase: DTQ70_09330, DTQ70_19065.
  Folate <=> Tetrahydrofolate. Tetrahydrofolate + 2 NAD+ <=> Folate + 2 NADH + 2 H+ (R00937, EC 1.5.1.3). Catalysed by dihydrofolate reductase: DTQ70_09330, DTQ70_19065.
  Tetrahydrofolate <=> 10-Formyltetrahydrofolate. 10-Formyltetrahydrofolate + H2O <=> Formate + Tetrahydrofolate (R00944, EC 3.5.1.10). Catalysed by formyltetrahydrofolate deformylase: purU (DTQ70_23185).
  Folinic acid <=> 5,10-Methenyltetrahydrofolate. ATP + Folinic acid + H+ <=> ADP + Orthophosphate + 5,10-Methenyltetrahydrofolate (R02301, EC 6.3.3.2). Catalysed by 5-formyltetrahydrofolate cyclo-ligase: DTQ70_16860.
  Tetrahydrofolate <=> 10-Formyltetrahydrofolate. L-Methionyl-tRNA + 10-Formyltetrahydrofolate <=> Tetrahydrofolate + N-Formylmethionyl-tRNA (R03940, EC 2.1.2.9). Catalysed by methionyl-tRNA formyltransferase: DTQ70_11905.
  Tetrahydrofolate <=> 5,10-Methenyltetrahydrofolate. 5'-Phosphoribosylglycinamide + 5,10-Methenyltetrahydrofolate + H2O <=> 5'-Phosphoribosyl-N-formylglycinamide + Tetrahydrofolate (R04326, EC 2.1.2.2). Catalysed by phosphoribosylglycinamide formyltransferase 1: purN.
  Folate <=> Tetrahydrofolate. Tetrahydrofolate + 2 NADP+ <=> Folate + 2 NADPH + 2 H+ (R00940, EC 1.5.1.3). Catalysed by dihydrofolate reductase: DTQ70_09330, DTQ70_19065.
  Dihydrofolate <=> Folate. Dihydrofolate + NADP+ <=> Folate + NADPH + H+ (R02236, EC 1.5.1.3). Catalysed by dihydrofolate reductase: DTQ70_09330, DTQ70_19065.
  L-Methionine <=> Methanethiol. O-Acetyl-L-homoserine + Methanethiol <=> L-Methionine + Acetate (R00651, EC 2.5.1.49). Catalysed by O-acetylhomoserine (thiol)-lyase: DTQ70_05130, DTQ70_12435.
  Thiosulfate <=> Sulfite. Thiosulfate + Cyanide ion <=> Sulfite + Thiocyanate (R01931, EC 2.8.1.1). Catalysed by thiosulfate sulfurtransferase: DTQ70_20705.
  AMP <=> Adenine. AMP + H2O <=> Adenine + D-Ribose 5-phosphate (R00182, EC 3.2.2.4). Catalysed by AMP nucleosidase: DTQ70_21735.
  Adenosine <=> Adenine. Adenosine + Orthophosphate <=> Adenine + alpha-D-Ribose 1-phosphate (R01561, EC 2.4.2.1). Catalysed by purine-nucleoside phosphorylase: DTQ70_09200; purine-nucleoside/S-methyl-5'-thioadenosine phosphorylase / adenosine deaminase: pgeF.
  ATP <=> 3',5'-Cyclic AMP. ATP <=> 3',5'-Cyclic AMP + Diphosphate (R00089, EC 4.6.1.1). Catalysed by adenylate cyclase: DTQ70_00065, DTQ70_01570, DTQ70_01965, DTQ70_21765.
  3',5'-Cyclic AMP <=> AMP. 3',5'-Cyclic AMP + H2O <=> AMP (R00191, EC 3.1.4.53). Catalysed by 3',5'-cyclic-AMP phosphodiesterase: DTQ70_16920, DTQ70_20765, DTQ70_22870.
  dATP <=> dADP. dATP + Pyruvate <=> dADP + Phosphoenolpyruvate (R01138, EC 2.7.1.40). Catalysed by pyruvate kinase: pyk.
  dADP <=> dAMP. ATP + dAMP <=> ADP + dADP (R01547, EC 2.7.4.3). Catalysed by adenylate kinase: DTQ70_20790; adenylate kinase: DTQ70_13365.
  dAMP <=> Deoxyadenosine. dAMP + H2O <=> Deoxyadenosine + Orthophosphate (R02088, EC 3.1.3.5). Catalysed by 5'-nucleotidase: DTQ70_05410, DTQ70_29625; 5'/3'-nucleotidase: DTQ70_17365.
  Deoxyadenosine <=> Adenine. Deoxyadenosine + Orthophosphate <=> Adenine + 2-Deoxy-D-ribose 1-phosphate (R02557, EC 2.4.2.1). Catalysed by purine-nucleoside phosphorylase: DTQ70_09200.
  dAMP <=> Deoxyadenosine. ATP + Deoxyadenosine <=> ADP + dAMP (R02089, EC 2.7.1.76). Catalysed by deoxyadenosine/deoxycytidine kinase: DTQ70_17255.
  Sulfite <=> Sulfate. Sulfite + Oxygen + H2O <=> Sulfate + Hydrogen peroxide (R00533, EC 1.8.3.1). Catalysed by sulfite oxidase: DTQ70_19620.
  Methanethiol <=> Dimethyl sulfide. S-Adenosyl-L-methionine + Methanethiol <=> S-Adenosyl-L-homocysteine + Dimethyl sulfide (R11546, EC 2.1.1.334). Catalysed by methanethiol S-methyltransferase: DTQ70_24775.
  L-Methionine <=> L-Methionine S-oxide. L-Methionine + Thioredoxin disulfide + H2O <=> L-Methionine S-oxide + Thioredoxin (R02025, EC 1.8.4.14). Catalysed by L-methionine (R)-S-oxide reductase: DTQ70_23915.
  Cob(I)yrinate a,c diamide <=> Adenosyl cobyrinate a,c diamide. Cob(I)yrinate a,c diamide + ATP <=> Adenosyl cobyrinate a,c diamide + Triphosphate (R05220, EC 2.5.1.17). Catalysed by cob(I)alamin adenosyltransferase: DTQ70_29555.
  Hypoxanthine <=> Adenine. Adenine + H2O <=> Hypoxanthine + Ammonia (R01244, EC 3.5.4.2). Catalysed by adenine deaminase: ade (DTQ70_00475).
  Hypoxanthine <=> Deoxyinosine. Deoxyinosine + Orthophosphate <=> Hypoxanthine + 2-Deoxy-D-ribose 1-phosphate (R02748, EC 2.4.2.1). Catalysed by purine-nucleoside phosphorylase: DTQ70_09200.
  IMP <=> Hypoxanthine. IMP + Diphosphate <=> Hypoxanthine + 5-Phospho-alpha-D-ribose 1-diphosphate (R01132, EC 2.4.2.8). Catalysed by hypoxanthine phosphoribosyltransferase: hpt.
  Dimethylallyl diphosphate <=> tRNA containing 6-isopentenyladenosine. Dimethylallyl diphosphate + tRNA adenine <=> Diphosphate + tRNA containing 6-isopentenyladenosine (R01122, EC 2.5.1.75). Catalysed by tRNA dimethylallyltransferase: DTQ70_00345, DTQ70_13710.
  3-Methyl-2-oxobutanoic acid <=> L-Valine. L-Valine + Pyruvate <=> 3-Methyl-2-oxobutanoic acid + L-Alanine (R01215, EC 2.6.1.66). Catalysed by alanine-synthesizing transaminase: DTQ70_09875.
  alpha-D-Glucose <=> D-Fructose (R00878, EC 5.3.1.5). Catalysed by xylose isomerase: xylA (DTQ70_27770).
  D-Fructose <=> D-Fructose 6-phosphate. ATP + D-Fructose <=> ADP + D-Fructose 6-phosphate (R00760, EC 2.7.1.4). Catalysed by fructokinase: DTQ70_05810, DTQ70_20415.
  D-Fructose 1-phosphate <=> Glycerone phosphate. D-Fructose 1-phosphate <=> Glycerone phosphate + D-Glyceraldehyde (R02568, EC 4.1.2.13). Catalysed by fructose-bisphosphate aldolase, class II: DTQ70_14950.
  alpha-D-Glucose <=> beta-D-Glucose (R01602, EC 5.1.3.3). Catalysed by aldose 1-epimerase: DTQ70_14815, DTQ70_19795.
  beta-D-Glucose <=> beta-D-Glucose 6-phosphate. ATP + beta-D-Glucose <=> ADP + beta-D-Glucose 6-phosphate (R01600, EC 2.7.1.2). Catalysed by glucokinase: DTQ70_15890, DTQ70_16935, DTQ70_19300.
  alpha-D-Glucose <=> Dextrin. Dextrin + H2O <=> D-Glucose + Dextrin (R01791, EC 3.2.1.3). Catalysed by glucan 1,4-alpha-glucosidase: DTQ70_00360.
  CTP <=> CMP. CTP + H2O <=> CMP + Diphosphate (R00515, EC 3.6.1.-). Catalysed by nucleoside triphosphate pyrophosphatase: maf (DTQ70_21875).
  CMP <=> Cytidine. CMP + H2O <=> Cytidine + Orthophosphate (R00511, EC 3.1.3.5). Catalysed by 5'-nucleotidase: DTQ70_05410, DTQ70_29625; 5'/3'-nucleotidase: DTQ70_17365.
  Malonate <=> Malonyl-CoA. ATP + Malonate + CoA <=> AMP + Diphosphate + Malonyl-CoA (R12300, EC 6.2.1.76, 6.2.1.-). Catalysed by malonyl-CoA/methylmalonyl-CoA synthetase: DTQ70_10620.
  CMP <=> Cytidine. ATP + Cytidine <=> ADP + CMP (R00513, EC 2.7.1.48). Catalysed by uridine kinase: DTQ70_25445.
  CMP <=> Cytidine. UTP + Cytidine <=> UDP + CMP (R00516). Catalysed by uridine kinase: DTQ70_25445.
  CMP <=> Cytidine. GTP + Cytidine <=> GDP + CMP (R00517, EC 2.7.1.48). Catalysed by uridine kinase: DTQ70_25445.
  CMP <=> Cytidine. dATP + Cytidine <=> dADP + CMP (R01548). Catalysed by uridine kinase: DTQ70_25445.
  CMP <=> Cytidine. dGTP + Cytidine <=> dGDP + CMP (R02091). Catalysed by uridine kinase: DTQ70_25445.
  CMP <=> Cytidine. dCTP + Cytidine <=> dCDP + CMP (R02371). Catalysed by uridine kinase: DTQ70_25445.
  CMP <=> Cytidine. dUTP + Cytidine <=> dUDP + CMP (R02372). Catalysed by uridine kinase: DTQ70_25445.
  CDP <=> CMP. ATP + CMP <=> ADP + CDP (R00512, EC 2.7.4.25). Catalysed by CMP/dCMP kinase: DTQ70_18905.
  dUMP <=> dCMP. dCMP + H2O <=> dUMP + Ammonia (R01663, EC 3.5.4.12). Catalysed by dCMP deaminase: DTQ70_09965.
  (S)-5-Amino-3-oxohexanoic acid <=> L-3-Aminobutyryl-CoA. (S)-5-Amino-3-oxohexanoic acid + Acetyl-CoA <=> L-3-Aminobutyryl-CoA + Acetoacetate (R10564, EC 2.3.1.247). Catalysed by 3-keto-5-aminohexanoate cleavage enzyme: DTQ70_03735.
  D-Proline <=> 1-Pyrroline-2-carboxylate. D-Proline + Oxygen <=> 1-Pyrroline-2-carboxylate + Hydrogen peroxide (R02894, EC 1.4.3.3). Catalysed by D-amino-acid oxidase: DTQ70_26445.
  L-Serine <=> Dehydroalanine. L-Serine <=> Dehydroalanine + H2O (R00590, EC 4.3.1.17). Catalysed by L-serine dehydratase: DTQ70_15375.
  L-Serine <=> 5,10-Methylenetetrahydromethanopterin. L-Serine + 5,6,7,8-Tetrahydromethanopterin <=> 5,10-Methylenetetrahydromethanopterin + Glycine + H2O (R09099, EC 2.1.2.1). Catalysed by glycine hydroxymethyltransferase: DTQ70_25780.
  Chitin <=> N-Acetyl-D-glucosamine. Chitin + H2O <=> N-Acetyl-D-glucosamine + Chitin (R01206, EC 3.2.1.14). Catalysed by chitinase: DTQ70_28055.
  N-Acetyl-D-glucosamine <=> N-Acetyl-D-mannosamine (R01207, EC 5.1.3.8). Catalysed by N-acylglucosamine 2-epimerase: DTQ70_02650.
  Chitin <=> Chitobiose. Chitin + H2O <=> Chitobiose + Chitin (R02334, EC 3.2.1.14). Catalysed by chitinase: DTQ70_28055.
  Chitobiose <=> N-Acetyl-D-glucosamine. Chitobiose + H2O <=> 2 N-Acetyl-D-glucosamine (R00022, EC 3.2.1.52). Catalysed by beta-N-acetylhexosaminidase: DTQ70_01365, DTQ70_25920; hexosaminidase: DTQ70_16930, DTQ70_17600, DTQ70_23800, DTQ70_25055.
  Uroporphyrinogen I <=> Coproporphyrinogen I. Uroporphyrinogen I <=> Coproporphyrinogen I + 4 CO2 (R04972, EC 4.1.1.37). Catalysed by uroporphyrinogen decarboxylase: hemE.
  Protoporphyrin <=> Magnesium protoporphyrin. ATP + Protoporphyrin + Magnesium cation + H2O <=> ADP + Orthophosphate + Magnesium protoporphyrin + 2 H+ (R03877, EC 6.6.1.1). Catalysed by magnesium chelatase subunit I: DTQ70_28310.
  Heme <=> Heme O. Heme + H2O + trans,trans-Farnesyl diphosphate <=> Heme O + Diphosphate (R07411, EC 2.5.1.141). Catalysed by heme o synthase: cyoE (DTQ70_18975).
  Heme O <=> Heme A. Heme O + H2O + 2 Acceptor <=> Heme A + 2 Reduced acceptor (R07412, EC 1.17.99.9). Catalysed by heme a synthase: DTQ70_18980.
  Hydroxyproline <=> L-1-Pyrroline-3-hydroxy-5-carboxylate. Hydroxyproline + NAD+ <=> L-1-Pyrroline-3-hydroxy-5-carboxylate + NADH + H+ (R03291, EC 1.5.1.2). Catalysed by pyrroline-5-carboxylate reductase: DTQ70_19585.
  Hydroxyproline <=> L-1-Pyrroline-3-hydroxy-5-carboxylate. Hydroxyproline + NADP+ <=> L-1-Pyrroline-3-hydroxy-5-carboxylate + NADPH + H+ (R03293, EC 1.5.1.2). Catalysed by pyrroline-5-carboxylate reductase: DTQ70_19585.
  alpha-D-Ribose 1-phosphate <=> D-Ribose 5-phosphate (R01057, EC 5.4.2.2). Catalysed by phosphoglucomutase: DTQ70_14900.
  UMP <=> UTP. UTP + H2O <=> UMP + Diphosphate (R00662, EC 3.6.1.-). Catalysed by nucleoside triphosphate pyrophosphatase: maf.
  UMP <=> Uridine. UMP + H2O <=> Uridine + Orthophosphate (R00963, EC 3.1.3.5). Catalysed by 5'-nucleotidase: DTQ70_05410, DTQ70_29625; 5'/3'-nucleotidase: DTQ70_17365.
  UMP <=> Uracil. UMP + Diphosphate <=> Uracil + 5-Phospho-alpha-D-ribose 1-diphosphate (R00966, EC 2.4.2.9). Catalysed by uracil phosphoribosyltransferase: DTQ70_03615; pyrimidine operon attenuation protein / uracil phosphoribosyltransferase: DTQ70_04665, DTQ70_10090.
  UMP <=> Uridine. UTP + Uridine <=> UDP + UMP (R00967). Catalysed by uridine kinase: DTQ70_25445.
  UMP <=> Uridine. GTP + Uridine <=> GDP + UMP (R00968, EC 2.7.1.48). Catalysed by uridine kinase: DTQ70_25445.
  UMP <=> Uridine. ITP + Uridine <=> IDP + UMP (R00970). Catalysed by uridine kinase: DTQ70_25445.
  UMP <=> Uridine. dGTP + Uridine <=> dGDP + UMP (R01880). Catalysed by uridine kinase: DTQ70_25445.
  UMP <=> Uridine. dTTP + Uridine <=> dTDP + UMP (R02097). Catalysed by uridine kinase: DTQ70_25445.
  UMP <=> Uridine. dCTP + Uridine <=> dCDP + UMP (R02327). Catalysed by uridine kinase: DTQ70_25445.
  UMP <=> Uridine. dUTP + Uridine <=> dUDP + UMP (R02332). Catalysed by uridine kinase: DTQ70_25445.
  Riboflavin <=> FMN. FMN + H2O <=> Riboflavin + Orthophosphate (R00548, EC 3.1.3.102). Catalysed by FMN hydrolase / 5-amino-6-(5-phospho-D-ribitylamino)uracil phosphatase: DTQ70_27040.
  Thiamin diphosphate <=> Thiamin monophosphate. Thiamin diphosphate + H2O <=> Thiamin monophosphate + Orthophosphate (R00615, EC 3.6.1.-). Catalysed by ribosome biogenesis GTPase / thiamine phosphate phosphatase: rsgA.
  Thiamin diphosphate <=> Thiamin triphosphate. Thiamin diphosphate + ADP <=> Thiamin triphosphate + AMP (R11319, EC 2.7.4.3). Catalysed by adenylate kinase: DTQ70_20790.
  1-Phosphatidyl-D-myo-inositol <=> Inositol 1-phosphate. 1-Phosphatidyl-D-myo-inositol + H2O <=> Inositol 1-phosphate + 1,2-Diacyl-sn-glycerol (R03332, EC 3.1.4.3). Catalysed by phospholipase C: DTQ70_11155.
